One subsystem of metaCyc (sthiele/pyasp), a genome-scale metabolic model of an organism or community that the file does not name: 5 reactions.
The model file names no subsystems; reactions are grouped by the subsystem or pathway that their identifiers have in BiGG, VMH, KEGG or MetaCyc, so a group may be only a fragment of its pathway.

1. Sucrose:sucrose 1F-beta-D-fructosyltransferase
   sucrose: C12H22O11 + sucrose: C12H22O11 <=> 1-kestotriose: C18H32O16 + beta-D-glucose: C6H12O6  (CCO-CYTOSOL)

2. RXN-1803
   sucrose: C12H22O11 + sucrose: C12H22O11 <=> 6-kestotriose: C18H32O16 + beta-D-glucose: C6H12O6  (CCO-CYTOSOL)

3. RXN-1804
   1-kestotriose: C18H32O16 + sucrose: C12H22O11 <=> 1,6-kestotetraose: C24H42O21 + beta-D-glucose: C6H12O6  (CCO-CYTOSOL)

4. RXN-1801
   1-kestotriose: C18H32O16 + 1-kestotriose: C18H32O16 <=> 1,1-kestotetraose: C24H42O21 + sucrose: C12H22O11  (CCO-CYTOSOL)

5. RXN-1802
   1-kestotriose: C18H32O16 + sucrose: C12H22O11 <=> 6G-kestotriose: C18H32O16 + sucrose: C12H22O11  (CCO-CYTOSOL)

Subsystem: fructan biosynthesis